MetaDraft reactions usr-ST_CH8833_6.4 in an organism or community that the file does not name (part 3 of 3)
Subsystem of ST (Chrats-Melkonian/mi_cheese), a genome-scale metabolic model of an organism or community that the file does not name. It holds 492 reactions and 456 genes.

- K [extracellular space] + Co2+ [cytosol] + H [extracellular space] <-> K [cytosol] + Co2+ [extracellular space] + H [cytosol]. Cobalt transport out via antiport, encoded by NLANBGKA_01540.
- K [extracellular space] + nickel [cytosol] + H [extracellular space] <-> nickel [extracellular space] + K [cytosol] + H [cytosol]. Nickel transport out via antiport, encoded by NLANBGKA_01540.
- K [extracellular space] + Zinc [cytosol] + H [extracellular space] <-> Zinc [extracellular space] + K [cytosol] + H [cytosol]. Zinc transport out via antiport, encoded by NLANBGKA_01540.
- K [extracellular space] + H [extracellular space] <-> H [cytosol] + K [cytosol]. potassium transport in via proton symport, encoded by (NLANBGKA_01434 and NLANBGKA_01479) or (NLANBGKA_01435 and NLANBGKA_01478).
- K [extracellular space] + Cu2+ [cytosol] + H [extracellular space] <-> H [cytosol] + K [cytosol] + Cu2+ [extracellular space]. Copper transport out via antiport, encoded by NLANBGKA_01540.
- Zinc [extracellular space] + H2O [cytosol] + ATP [cytosol] -> Zinc [cytosol] + Phosphate [cytosol] + ADP [cytosol] + H [cytosol]. zinc transport in via ABC system, encoded by NLANBGKA_00650.
- GTP -> Diphosphate + Precursor Z in molybdenucofactor biosynthesis in the cytosol. precursoZ synthase, encoded by NLANBGKA_01271.
- H2O [cytosol] + ATP [cytosol] + L methionine R oxide [extracellular space] -> Phosphate [cytosol] + H [cytosol] + ADP [cytosol] + L methionine R oxide [cytosol]. L-methionine oxide transport via ABC system, encoded by NLANBGKA_00407.
- H2O [cytosol] + ATP [cytosol] + Thiamin [extracellular space] -> Thiamin [cytosol] + Phosphate [cytosol] + ADP [cytosol] + H [cytosol]. thiamin ECF transporter, encoded by NLANBGKA_01645 and NLANBGKA_01646 and NLANBGKA_01647 and NLANBGKA_00326.
- H2O + 2 Methylprop 2 enoyl CoA + H <-> S 3 Hydroxyisobutyryl CoA in the cytosol. enoyl CoA hydratase  bacterial (EC 4.2.1.17), encoded by NLANBGKA_00131.
- 2 Sodiu [cytosol] + 3 H [extracellular space] <-> 3 H [cytosol] + 2 Sodiu [extracellular space]. sodium proton antiporter (H:NA is 1.5), encoded by NLANBGKA_00398.
- ATP + R Glycerate -> ADP + H + 3 Phospho D glycerate in the cytosol. glycerate kinase (EC 2.7.1.31), encoded by NLANBGKA_00830.
- ATP + GTP -> Guanosine 3 diphosphate 5 triphosphate + H + AMP in the cytosol. GTP diphosphokinase (EC 2.7.6.5), encoded by NLANBGKA_00610 or NLANBGKA_01377.
- ATP + D Fructose -> ADP + H + D Fructose 6 phosphate in the cytosol. fructose-1-phosphate kinase (EC 2.7.1.56), encoded by NLANBGKA_00485.
- Phosphate [cytosol] + ADP [cytosol] + 3 H [extracellular space] <-> H2O [cytosol] + ATP [cytosol] + 2 H [cytosol]. ATP synthase  (three protons for one ATP), encoded by NLANBGKA_00218 and NLANBGKA_00219 and NLANBGKA_00216 and NLANBGKA_00217 and NLANBGKA_00221 and NLANBGKA_00220 and NLANBGKA_00223 and NLANBGKA_00222.
- 3 Carboxy 2 hydroxy 4 methylpentanoate <-> H2O + 2 Isopropylmaleate in the cytosol. 3-isopropylmalate dehydratase (EC 4.2.1.33), encoded by NLANBGKA_00674 and NLANBGKA_00675.
- H + meso 2 6 Diaminoheptanedioate -> CO2 + L Lysine in the cytosol. diaminopimelate decarboxylase (EC 4.1.1.20), encoded by NLANBGKA_01491.
- L Lysine + tRNA Lys + ATP -> Diphosphate + L Lysine tRNA Lys + H + AMP in the cytosol. Lysyl-tRNA synthetase (EC 6.1.1.6), encoded by NLANBGKA_00719.
- L Lysine tRNA Lys + 0.01 Phospatidylglycerol Lactis specific -> 0.01 1 lysyl phosphatidyl glycerol lactis specific + tRNA Lys in the cytosol. lysylphosphatidyl glycerol synthetase, encoded by NLANBGKA_00080.
- Fe3 [extracellular space] -> Fe3 [cytosol]. iron  III  transport, encoded by NLANBGKA_01863 and NLANBGKA_01865.
- 2 Amino 4 hydroxy 6 D erythro 1 2 3 trihydroxypropyl 7 8 dihydropteridine -> Glycolaldehyde + 2 Amino 4 hydroxy 6 hydroxymethyl 7 8 dihydropteridine in the cytosol. dihydroneopterin aldolase, encoded by NLANBGKA_00296.
- 2 Amino 4 hydroxy 6 hydroxymethyl 7 8 dihydropteridine + ATP -> 2 Amino 4 hydroxy 6 hydroxymethyl 7 8 dihydropteridine diphosphate + H + AMP in the cytosol. 2-amino-4-hydroxy-6-hydroxymethyldihydropteridine diphosphokinase, encoded by NLANBGKA_00295.
- 3 Carboxy 2 hydroxy 4 methylpentanoate + NAD+ -> H + 3 Carboxy 4 methyl 2 oxopentanoate + Nicotinamide adenine dinucleotide reduced in the cytosol. 3-isopropylmalate dehydrogenase (EC 1.1.1.85), encoded by NLANBGKA_00677.
- Phosphate [extracellular space] + H2O [cytosol] + ATP [cytosol] -> 2 Phosphate [cytosol] + ADP [cytosol] + H [cytosol]. phosphate transport via ABC system (EC 3.6.3.27), encoded by NLANBGKA_01881 and NLANBGKA_01878 and NLANBGKA_01880 and NLANBGKA_01877 and NLANBGKA_01876 and NLANBGKA_01879.
- Spermidine [extracellular space] + H2O [cytosol] + ATP [cytosol] -> Phosphate [cytosol] + Spermidine [cytosol] + ADP [cytosol] + H [cytosol]. spermidine transport via ABC system (EC 3.6.3.31), encoded by NLANBGKA_00290 and NLANBGKA_00291 and NLANBGKA_00292 and NLANBGKA_00293.
- H2O [cytosol] + L Methionine [extracellular space] + ATP [cytosol] -> ADP [cytosol] + Phosphate [cytosol] + L Methionine [cytosol] + H [cytosol]. L-methionine transport via ABC system, encoded by NLANBGKA_00407 or (NLANBGKA_01448 and NLANBGKA_01443 and NLANBGKA_01444).
- Nicotinamide adenine dinucleotide phosphate reduced + H + flavodoxin (oxidized) - obsolete -> flavodoxin (reduced) - obsolete + NADP+ in the cytosol. flavodoxin reductase (NADPH) (EC 1.19.1.1, 1.19.1.), encoded by NLANBGKA_01198.
- H2O + dGMP -> Phosphate + Deoxyguanosine in the cytosol. 5'-nucleotidase (dGMP) (EC 3.1.3.5, 3.1.3.89), encoded by NLANBGKA_00450.
- H2O + dCMP -> Phosphate + Deoxycytidine in the cytosol. 5'-nucleotidase (dCMP) (EC 3.1.3.5, 3.1.3.89), encoded by NLANBGKA_00450.
- H2O + H + Deoxycytidine -> Deoxyuridine + Ammoniu in the cytosol. deoxycytidine deaminase (EC 3.5.4.5), encoded by NLANBGKA_01823.
- H2O + CMP -> Phosphate + Cytidine in the cytosol. 5'-nucleotidase (CMP) (EC 3.1.3.5, 3.1.3.91), encoded by NLANBGKA_00450.
- Cytidine + GTP -> GDP + H + CMP in the cytosol. cytidine kinase (GTP) (EC 2.7.1.213, 2.7.1.48), encoded by NLANBGKA_00083.
- H2O + H + Cytidine -> Uridine + Ammoniu in the cytosol. cytidine deaminase (EC 3.5.4.5), encoded by NLANBGKA_01823.
- ATP + Cytidine -> ADP + H + CMP in the cytosol. cytidine kinase  (ATP) (EC 2.7.1.213, 2.7.1.48), encoded by NLANBGKA_00083.
- H2O + AMP -> Phosphate + Adenosine in the cytosol. 5'-nucleotidase (AMP) (EC 3.1.3.5), encoded by NLANBGKA_00450.
- H2O + H + Adenosine -> Inosine + Ammoniu in the cytosol. Adenosine deaminase (EC 3.5.4.4), encoded by NLANBGKA_00988.
- Sodiu [cytosol] + 2 H [extracellular space] -> 2 H [cytosol] + Sodiu [extracellular space]. sodium proton antiporter (H:NA is 2), encoded by NLANBGKA_00398.
- 0.01 1 2 diacylglycerol lactis specific + ATP -> ADP + 0.01 phosphatidic acid Lactis specific + H in the cytosol. Diacylglycerol kinase  (lactis specific), encoded by NLANBGKA_00844.
- L Valine [extracellular space] + H2O [cytosol] + ATP [cytosol] -> Phosphate [cytosol] + L Valine [cytosol] + ADP [cytosol] + H [cytosol]. L-valine transport via ABC system, encoded by NLANBGKA_01784 and NLANBGKA_01781 and NLANBGKA_01780 and NLANBGKA_01783 and NLANBGKA_01782.
- tRNA Val + L Valine + ATP -> Diphosphate + L Valyl tRNA Val + H + AMP in the cytosol. Valyl-tRNA synthetase (EC 6.1.1.9), encoded by NLANBGKA_00215.
- L Valine [extracellular space] + H [extracellular space] <-> H [cytosol] + L Valine [cytosol]. L-valine transport in/out via proton symport, encoded by NLANBGKA_00561.
- H2O + Diphosphate -> H + 2 Phosphate in the cytosol. inorganic diphosphatase (EC 3.6.1.1), encoded by NLANBGKA_00123.
- H [extracellular space] + D-Serine [extracellular space] <-> D Serine [cytosol] + H [cytosol]. D serine transport inout via proton symport, encoded by NLANBGKA_00245.
- D Serine -> Pyruvate + Ammoniu in the cytosol. D-serine deaminase (EC 4.3.1.18), encoded by NLANBGKA_00616.
- Ethanol + NAD+ -> H + Nicotinamide adenine dinucleotide reduced + Acetaldehyde in the cytosol. alcohol dehydrogenase (ethanol) (EC 1.1.1.1, 1.1.1.71), encoded by NLANBGKA_01542.
- ATP + NAD+ -> ADP + H + NADP+ in the cytosol. NAD kinase (EC 2.7.1.23), encoded by NLANBGKA_01378.
- Cob(I)alamin [extracellular space] + H2O [cytosol] + ATP [cytosol] -> Phosphate [cytosol] + Cob(I)alamin [cytosol] + ADP [cytosol] + H [cytosol]. Cob(1)alamin transport via ABC system (EC 3.6.3.33), encoded by NLANBGKA_00741 and NLANBGKA_01645 and NLANBGKA_01646 and NLANBGKA_01647.
- apoprotein acyl carrier protein + CoA -> Acyl carrier Protein + Adenosine 3 5 bisphosphate + H in the cytosol. acyl carrier protein synthase, encoded by (NLANBGKA_00134 and NLANBGKA_00479) or NLANBGKA_00479.
- H2O + dAMP -> Phosphate + Deoxyadenosine in the cytosol. 5'-nucleotidase (dAMP) (EC 3.1.3.5, 3.1.3.89), encoded by NLANBGKA_00450.
- H2O + H + Deoxyadenosine -> Deoxyinosine + Ammoniu in the cytosol. Deoxyadenosine deaminase (EC 3.5.4.4), encoded by NLANBGKA_00771.
- L Lactate [cytosol] + L Malate [extracellular space] -> L Malate [cytosol] + L Lactate [extracellular space]. malate-lactate exchange, encoded by NLANBGKA_00652.
- H [extracellular space] + L Malate [extracellular space] <-> L Malate [cytosol] + H [cytosol]. malate symporter, encoded by NLANBGKA_00652.
- Nicotinate [extracellular space] + H2O [cytosol] + ATP [cytosol] -> Nicotinate [cytosol] + Phosphate [cytosol] + ADP [cytosol] + H [cytosol]. nicotinic acid transport via ECF system, encoded by NLANBGKA_01645 and NLANBGKA_01646 and NLANBGKA_01647 and NLANBGKA_01249.
- H2O + 2-Phosphoglycolate -> Glycolate + Phosphate in the cytosol. phosphoglycolate phosphatase (EC 3.1.3.18), encoded by NLANBGKA_01549.
- H2O + UDP 2 3 bis 3 hydroxytetradecanoyl glucosamine -> 2 H + UMP + 2 3 Bis 3 hydroxytetradecanoyl beta D glucosaminyl 1 phosphate in the cytosol. UDP-sugar hydrolase (EC 3.6.1.54), encoded by NLANBGKA_00450.
- glycogen + Phosphate -> D Glucose 1 phosphate in the cytosol. glycogen phosphorylase, encoded by NLANBGKA_01870. Closed in the default model.
- H + trans-Hex-2-enoyl-CoA + Nicotinamide adenine dinucleotide reduced <-> Hexanoyl-CoA (n-C6:0CoA) + NAD+ in the cytosol. Acyl-CoA dehydrogenase (hexanoyl-CoA) (EC 1.3.1.44), encoded by NLANBGKA_00812.
- H2O [cytosol] + ATP [cytosol] + Calcium [cytosol] <-> Phosphate [cytosol] + Calcium [extracellular space] + ADP [cytosol] + H [cytosol]. Calcium efflux  via ABC system (EC 3.6.3, 3.6.3.8), encoded by NLANBGKA_01160.
- L Arginine [extracellular space] + H2O [cytosol] + ATP [cytosol] -> Phosphate [cytosol] + L Arginine [cytosol] + ADP [cytosol] + H [cytosol]. L-arginine transport via ABC system (EC 3.6.3.21), encoded by NLANBGKA_01349 or NLANBGKA_01347 or NLANBGKA_01346.
- ATP + L Homoserine -> ADP + H + O Phospho L homoserine in the cytosol. homoserine kinase (EC 2.7.1.39), encoded by NLANBGKA_00209.
- H2O + O Phospho L homoserine -> L Threonine + Phosphate in the cytosol. threonine synthase (EC 4.2.3.1), encoded by NLANBGKA_00952.
- L Threonine + tRNA Thr + ATP -> Diphosphate + L Threonyl tRNA Thr + H + AMP in the cytosol. Threonyl-tRNA synthetase (EC 6.1.1.3), encoded by NLANBGKA_00895.
- ATP + R Mevalonate -> ADP + H + R 5 Phosphomevalonate in the cytosol. mevalonate kinase, encoded by NLANBGKA_00910.
- ATP + R 5 Phosphomevalonate -> ADP + R 5 Diphosphomevalonate in the cytosol. phosphomevalonate kinase (EC 2.7.4.2), encoded by NLANBGKA_00908.
- R 5 Diphosphomevalonate + ATP -> CO2 + Isopentenyl diphosphate + Phosphate + ADP in the cytosol. diphosphomevalonate decarboxylase (EC 4.1.1.33), encoded by NLANBGKA_00909.
- Geranyl diphosphate + Isopentenyl diphosphate -> Diphosphate + Farnesyl diphosphate in the cytosol. geranyltranstransferase (EC 2.5.1.10), encoded by NLANBGKA_00689.
- Farnesyl diphosphate + 8 Isopentenyl diphosphate -> 8 Diphosphate + Undecaprenyl diphosphate in the cytosol. Undecaprenyl diphosphate synthase (EC 2.5.1, 2.5.1.31, 2.5.1.), encoded by NLANBGKA_00660.
- Isopentenyl diphosphate <-> Dimethylallyl diphosphate in the cytosol. isopentenyl-diphosphate D-isomerase (EC 5.3.3.2), encoded by NLANBGKA_00907.
- Isopentenyl diphosphate + Dimethylallyl diphosphate -> Diphosphate + Geranyl diphosphate in the cytosol. dimethylallyltranstransferase (EC 2.5.1.1), encoded by NLANBGKA_00689.
- UDP + ATP <-> UTP + ADP in the cytosol. nucleoside-diphosphate kinase (ATP:UDP) (EC 2.7.4.6), encoded by NLANBGKA_01263.
- ATP + GDP <-> ADP + GTP in the cytosol. nucleoside-diphosphate kinase (ATP:GDP) (EC 2.7.4.6), encoded by NLANBGKA_01263.
- H2O [cytosol] + Pyridoxamine [extracellular space] + ATP [cytosol] -> Phosphate [cytosol] + ADP [cytosol] + H [cytosol] + Pyridoxamine [cytosol]. pyridoxamine transport via ECF system, encoded by (NLANBGKA_00105 or NLANBGKA_00108 or NLANBGKA_01026) and NLANBGKA_01645 and NLANBGKA_01646 and NLANBGKA_01647.
- ATP + Pyridoxamine -> Pyridoxamine 5 phosphate + ADP + H in the cytosol. pyridoxamine kinase (EC 2.7.1.35), encoded by NLANBGKA_01027.
- L Glutamine [extracellular space] + H2O [cytosol] + ATP [cytosol] -> Phosphate [cytosol] + L Glutamine [cytosol] + ADP [cytosol] + H [cytosol]. L-glutamine transport via ABC system (EC 3.6.3.21), encoded by (NLANBGKA_01340 and NLANBGKA_01339) or (NLANBGKA_01235 and NLANBGKA_01234 and NLANBGKA_01233) or (NLANBGKA_00857 and NLANBGKA_00624) or (NLANBGKA_00335 and NLANBGKA_01171).
- 2 NADP+ + R Mevalonate + CoA <-> 2 Nicotinamide adenine dinucleotide phosphate reduced + Hydroxymethylglutaryl CoA + 2 H in the cytosol. Hydroxymethylglutaryl CoA reductase (EC 1.1.1.34), encoded by NLANBGKA_00889.
- H2O [cytosol] + ATP [cytosol] + Biotin [extracellular space] -> Phosphate [cytosol] + Biotin [cytosol] + ADP [cytosol] + H [cytosol]. biotin transport via ECF system, encoded by (unknown gene or NLANBGKA_00788) and NLANBGKA_01645 and NLANBGKA_01646 and NLANBGKA_01647.
- L Methionine S oxide [extracellular space] + H2O [cytosol] + ATP [cytosol] -> L Methionine S oxide [cytosol] + Phosphate [cytosol] + ADP [cytosol] + H [cytosol]. L-methionine S-oxide transport via ABC system, encoded by NLANBGKA_00407.
- H [extracellular space] + L Homoserine [cytosol] -> L-Homoserine [extracellular space] + H [cytosol]. L-homoserine efflux via proton symport, encoded by NLANBGKA_00536.
- NAD+ + Decanoyl CoA <-> H + trans-Dec-2-enoyl-CoA + Nicotinamide adenine dinucleotide reduced in the cytosol. Acyl CoA dehydrogenase  decanoyl CoA (EC 1.1.1, 1.3.99.3), encoded by NLANBGKA_00812.
- D Methionine [extracellular space] + H2O [cytosol] + ATP [cytosol] -> Phosphate [cytosol] + D Methionine [cytosol] + ADP [cytosol] + H [cytosol]. D-methionine transport via ABC system, encoded by NLANBGKA_00407.
- R 2 3 Dihydroxy 3 methylbutanoate -> H2O + 3 Methyl 2 oxobutanoate in the cytosol. dihydroxy-acid dehydratase (2,3-dihydroxy-3-methylbutanoate) (EC 4.2.1.9), encoded by NLANBGKA_00360 or NLANBGKA_00957.
- H [extracellular space] + L Leucine [extracellular space] <-> L Leucine [cytosol] + H [cytosol]. L-leucine transport inout via proton symport, encoded by NLANBGKA_00561.
- L Leucine + ATP + tRNA Leu -> Diphosphate + L Leucyl tRNA Leu + H + AMP in the cytosol. Leucyl-tRNA synthetase (EC 6.1.1.4), encoded by NLANBGKA_01521.
- H [extracellular space] + Uracil [extracellular space] -> H [cytosol] + Uracil [cytosol]. uracil transport in via proton symport, encoded by NLANBGKA_00258.
- 0.02 Phospatidylglycerol Lactis specific <-> Glycerol + 0.01 Cardiolipin lactis specific in the cytosol. Cardiolipin Synthase (lactis specific), encoded by NLANBGKA_00595.
- H + Nicotinamide adenine dinucleotide reduced + D Glyceraldehyde <-> Glycerol + NAD+ in the cytosol. alcohol dehydrogenase (glycerol) (EC 1.1.1.21, 1.1.1.72), encoded by NLANBGKA_01542.
- Glycerol [cytosol] <-> Glycerol [extracellular space]. glycerol transport inout via diffusion (reversible), encoded by NLANBGKA_00422.
- H + Orotidine 5 phosphate -> CO2 + UMP in the cytosol. orotidine-5'-phosphate decarboxylase (EC 4.1.1.23), encoded by NLANBGKA_01572.
- L Glutamate [extracellular space] + H2O [cytosol] + ATP [cytosol] -> L Glutamate [cytosol] + Phosphate [cytosol] + ADP [cytosol] + H [cytosol]. L-glutamate transport via ABC system (EC 3.6.3.21), encoded by NLANBGKA_00623.
- L Isoleucine [extracellular space] + H [extracellular space] <-> H [cytosol] + L Isoleucine [cytosol]. L-isoeucine transport inout via proton symport, encoded by NLANBGKA_00561.
- L Isoleucine + ATP + tRNA Ile -> Diphosphate + L Isoleucyl tRNA Ile + H + AMP in the cytosol. Isoleucyl-tRNA synthetase (EC 6.1.1.5), encoded by NLANBGKA_00764.
- 2 Dehydropantoate + Nicotinamide adenine dinucleotide phosphate reduced + H -> R Pantoate + NADP+ in the cytosol. 2-dehydropantoate 2-reductase (EC 1.1.1.169), encoded by NLANBGKA_01083.
- Palmitoyl-CoA (n-C16:0CoA) + NAD+ -> trans-Hexadec-2-enoyl-CoA + H + Nicotinamide adenine dinucleotide reduced in the cytosol. Acyl-CoA dehydrogenase (hexadecanoyl-CoA), encoded by NLANBGKA_00812.
- Tetradecanoyl-CoA (n-C14:0CoA) + NAD+ <-> H + Nicotinamide adenine dinucleotide reduced + trans-Tetradec-2-enoyl-CoA in the cytosol. Acyl-CoA dehydrogenase (tetradecanoyl-CoA) (EC 1.3.99.3), encoded by NLANBGKA_00812.
- H + Crotonoyl-CoA + Nicotinamide adenine dinucleotide reduced <-> NAD+ + Butanoyl-CoA in the cytosol. Acyl-CoA dehydrogenase (butanoyl-CoA) (EC 1.3.1.44, 1.3.1.9, 1.3.99.2), encoded by NLANBGKA_00812.
- Octanoyl-CoA (n-C8:0CoA) + NAD+ <-> H + Nicotinamide adenine dinucleotide reduced + trans-Oct-2-enoyl-CoA in the cytosol. Acyl-CoA dehydrogenase (octanoyl-CoA) (EC 1.3.99.3), encoded by NLANBGKA_00812.
- H2O + 1D myo Inositol 1 phosphate -> myo Inositol + Phosphate in the cytosol. myo-inositol 1-phosphatase (EC 3.1.3.25), encoded by NLANBGKA_01883.
- L Alanine [extracellular space] + H [extracellular space] -> L Alanine [cytosol] + H [cytosol]. L-alanine transport inout via proton symport, encoded by unknown gene and NLANBGKA_00245. Closed in the default model.
- L Alanine + ATP + tRNA Ala -> Diphosphate + L Alanyl tRNA Ala + H + AMP in the cytosol. Alanyl-tRNA synthetase (EC 6.1.1.7), encoded by NLANBGKA_00197.
- L Alanine <-> D Alanine in the cytosol. alanine racemase (EC 5.1.1.1), encoded by NLANBGKA_00478.
- 6 D Alanine + 0.01 Lipoteichoic acid n16 Lactis specific + 6 ATP -> 6 Phosphate + 6 ADP + 0.01 Lipoteichoic acid n16 with 038 ala substitutions in the cytosol. D-Alanine:lipoteichoic acid ligase, encoded by NLANBGKA_00785 and unknown gene and NLANBGKA_00784 and NLANBGKA_00782 and NLANBGKA_00783.
- 2 D Alanine + ATP <-> Phosphate + D Alanyl D alanine + ADP + H in the cytosol. D-alanine D-alanine ligase  reversible, encoded by NLANBGKA_00339.
- H2O + L Alanine + NAD+ -> Pyruvate + Ammoniu + H + Nicotinamide adenine dinucleotide reduced in the cytosol. alanine dehydrogenase, encoded by NLANBGKA_00913. Closed in the default model.
- Succinic semialdehyde + NADP+ + H2O -> Nicotinamide adenine dinucleotide phosphate reduced + Succinate + 2 H in the cytosol. succinate-semialdehyde dehydrogenase (NADP) (EC 1.2.1.16, 1.2.1.79), encoded by NLANBGKA_00086.
- Succinic semialdehyde + H2O + NAD+ -> Succinate + 2 H + Nicotinamide adenine dinucleotide reduced in the cytosol. succinate-semialdehyde dehydrogenase (NAD) (EC 1.2.1.16, 1.2.1.24), encoded by NLANBGKA_00086.
- 3-Sulfino-L-alanine + 2 H -> L Alanine + sulfur dioxide in the cytosol. L-cysteine sulfinic acid desulfurase (EC 4.1.1.12, 4.4.1.1), encoded by NLANBGKA_00630.
- ATP + AMP <-> 2 ADP in the cytosol. adenylate kinase (EC 2.7.4.3), encoded by NLANBGKA_01737.
- H [cytosol] + 2 Chloride [extracellular space] -> 2 Chloride [cytosol] + H [extracellular space]. chloride transport out via proton antiport (2:1), encoded by NLANBGKA_01197.
- D-Alanine [extracellular space] + H [extracellular space] -> D Alanine [cytosol] + H [cytosol]. D alanine transport inout via proton symport, encoded by NLANBGKA_00245. Closed in the default model.
- H2O + N Formyl L methionine -> Formate + L Methionine in the cytosol. formylmethionine deformylase (EC 3.5.1.31), encoded by NLANBGKA_00173 or NLANBGKA_00617.
- H2O [cytosol] + Putrescine [extracellular space] + ATP [cytosol] -> ADP [cytosol] + Phosphate [cytosol] + H [cytosol] + Putrescine [cytosol]. putrescine transport via ABC system (EC 3.6.3.31), encoded by NLANBGKA_00290 and NLANBGKA_00291 and NLANBGKA_00292 and NLANBGKA_00293.
- 2 H -> Superoxide + Hydrogen peroxide in the cytosol. superoxide dismutase, encoded by NLANBGKA_00745.
- ATP + 5 Formyltetrahydrofolate -> ADP + Phosphate + 5 10 Methenyltetrahydrofolate in the cytosol. 5-formethyltetrahydrofolate cyclo-ligase (EC 6.3.3.2), encoded by NLANBGKA_00995.
- H [extracellular space] + Guanine [extracellular space] -> Guanine [cytosol] + H [cytosol]. guanine transport in via proton symport, encoded by NLANBGKA_01756.
- L Isoleucine [extracellular space] + H2O [cytosol] + ATP [cytosol] -> Phosphate [cytosol] + L Isoleucine [cytosol] + ADP [cytosol] + H [cytosol]. L-isoleucine transport via ABC system, encoded by NLANBGKA_01784 and NLANBGKA_01781 and NLANBGKA_01780 and NLANBGKA_01783 and NLANBGKA_01782.
- H2O [cytosol] + Cu2+ [cytosol] + ATP [cytosol] -> Phosphate [cytosol] + H [cytosol] + ADP [cytosol] + Cu2+ [extracellular space]. Copper export via ATPase (EC 3.6.3, 3.6.3.4), encoded by NLANBGKA_00341.
- tRNA Tyr + ATP + L Tyrosine -> Diphosphate + L Tyrosyl tRNA Tyr + H + AMP in the cytosol. tyrosyl-tRNA synthetase (EC 6.1.1.1), encoded by NLANBGKA_00961.
- Urea [extracellular space] <-> Urea [cytosol]. Urea transport via facilitate diffusion, encoded by NLANBGKA_01465.
- H2O + 2 H + Urea -> CO2 + 2 Ammoniu in the cytosol. urease, encoded by NLANBGKA_01459 and NLANBGKA_01458 and NLANBGKA_01461 and NLANBGKA_01462 and NLANBGKA_01463 and NLANBGKA_01464 and NLANBGKA_01460.
- 1 Pyrroline 5 carboxylate + 2 H + Nicotinamide adenine dinucleotide phosphate reduced <-> L Proline + NADP+ in the cytosol. pyrroline 5-carboxylate reductase, encoded by NLANBGKA_00980.
- L Proline + tRNA Pro + ATP -> Diphosphate + L Prolyl tRNA Pro + H + AMP in the cytosol. Prolyl-tRNA synthetase (EC 6.1.1.15), encoded by NLANBGKA_00663.
- Maltose + Maltotriose -> Maltotetraose + D Glucose in the cytosol. Amylomaltase (maltotriose) (EC 2.4.1.25), encoded by NLANBGKA_01869.
- Maltose + Maltotetraose -> Maltopentaose + D Glucose in the cytosol. Amylomaltase (maltotetraose) (EC 2.4.1.25), encoded by NLANBGKA_01869.
- Maltopentaose + Maltose -> D Glucose + Maltohexaose in the cytosol. Amylomaltase (maltopentaose) (EC 2.4.1.25), encoded by NLANBGKA_01869.
- Agmatine + H2O -> Urea + Putrescine in the cytosol. agmatinase (EC 3.5.3.11), encoded by NLANBGKA_01272.
- NADP+ + L Homoserine <-> Nicotinamide adenine dinucleotide phosphate reduced + H + L Aspartate 4 semialdehyde in the cytosol. homoserine dehydrogenase (NADPH) (EC 1.1.1.3), encoded by NLANBGKA_00208.
- H2O + ADPribose -> alpha D Ribose 5 phosphate + 2 H + AMP in the cytosol. ADPribose diphosphatase (EC 3.6.1.13), encoded by NLANBGKA_00905.
- ATP [cytosol] + Thiamin [extracellular space] -> H [cytosol] + Thiamine diphosphate [cytosol] + AMP [cytosol]. thiamine diphosphokinase (EC 2.7.6.2), encoded by NLANBGKA_01591.
- Hydrogen peroxide + Fe3 -> Fe2+ + H2O + O2 in the extracellular space. iron(II) peroxidase, encoded by NLANBGKA_01864.
- Fe2+ [extracellular space] + H2O [cytosol] + ATP [cytosol] -> Phosphate [cytosol] + Fe2+ [cytosol] + ADP [cytosol] + H [cytosol]. iron II transport via ABC system, encoded by NLANBGKA_00856 and NLANBGKA_00855.
- Fe2+ + Protoporphyrin <-> Protoheme + H in the cytosol. Heme B synthesis reaction (EC 4.99.1.1), encoded by NLANBGKA_01541.
- Fe2+ + UNKNOWN 2 <-> UNKNOWN 1 + 2 H in the cytosol. coproporphyrin ferrochelatase, encoded by NLANBGKA_01541.
- magnesium [extracellular space] + H2O [cytosol] + ATP [cytosol] -> Phosphate [cytosol] + ADP [cytosol] + H [cytosol] + magnesium [cytosol]. magnesium transport via ABC system (EC 3.6.3.2), encoded by NLANBGKA_00499.
- D Fructose 1 phosphate + ATP -> ADP + H + D Fructose 1 6 bisphosphate in the cytosol. fructose 1-phosphate kinase, encoded by NLANBGKA_00149.
- ATP + Undecaprenol -> ADP + H + Undecaprenyl phosphate in the cytosol. undecaprenol kinase, encoded by NLANBGKA_00625.
- H2O + 5 Methylthioadenosine -> Adenine + 5 Methylthio D ribose in the cytosol. methylthioadenosine nucleosidase (EC 3.2.2.16, 3.2.2.9), encoded by NLANBGKA_00903.
- H2O [cytosol] + ATP [cytosol] + L Leucine [extracellular space] -> L Leucine [cytosol] + Phosphate [cytosol] + ADP [cytosol] + H [cytosol]. L-leucine transport via ABC system, encoded by NLANBGKA_01784 and NLANBGKA_01781 and NLANBGKA_01780 and NLANBGKA_01783 and NLANBGKA_01782.
- L Aspartate [extracellular space] + H2O [cytosol] + ATP [cytosol] -> Phosphate [cytosol] + L Aspartate [cytosol] + ADP [cytosol] + H [cytosol]. L-aspartate transport via ABC system (EC 3.6.3.21), encoded by NLANBGKA_00623.
- Lactose [extracellular space] + H [extracellular space] -> H [cytosol] + Lactose [cytosol]. lactose transport inout via proton symport, encoded by NLANBGKA_00015. Closed in the default model.
- H2O + Lactose -> D Galactose + D Glucose in the cytosol. b-galactosidase (EC 3.2.1.108, 3.2.1.23), encoded by NLANBGKA_00014.
- D Galactose <-> alpha D galactose in the cytosol. aldose 1-epimerase, encoded by NLANBGKA_00016.
- alpha D galactose + ATP -> alpha D Galactose 1 phosphate + ADP + H in the cytosol. galactokinase, encoded by NLANBGKA_00019.
- Pyridoxal [extracellular space] + H2O [cytosol] + ATP [cytosol] -> Phosphate [cytosol] + Pyridoxal [cytosol] + ADP [cytosol] + H [cytosol]. pyridoxal transport via ECF system, encoded by (NLANBGKA_00105 or NLANBGKA_00108 or NLANBGKA_01026) and NLANBGKA_01645 and NLANBGKA_01646 and NLANBGKA_01647.
- Pyridoxal + ATP -> ADP + 2 H + Pyridoxine in the cytosol. pyridoxine kinase (EC 2.7.1.35), encoded by NLANBGKA_01027.
- Pyridoxal + ATP -> ADP + 2 H + Pyridoxal 5 phosphate in the cytosol. pyridoxal kinase (EC 2.7.1.35), encoded by NLANBGKA_01027.
- H2O + H + N6 Acetyl LL 2 6 diaminoheptanedioate -> Acetate + LL 2 6 Diaminoheptanedioate in the cytosol. acetyl diaminopimelate deacetylase, encoded by NLANBGKA_00994.
- H2O + Cytosine + H -> Uracil + Ammoniu in the cytosol. Cytosine deaminase (EC 3.5.4.1), encoded by NLANBGKA_00988.
- H2O + CO2 <-> H + Bicarbonate in the cytosol. HCO3 equilibration reaction (EC 4.2.1.1), encoded by NLANBGKA_01009.
- Riboflavin [extracellular space] + H2O [cytosol] + ATP [cytosol] -> Phosphate [cytosol] + Riboflavin [cytosol] + ADP [cytosol] + H [cytosol]. riboflavin transport via ECF system, encoded by NLANBGKA_01476 and NLANBGKA_01645 and NLANBGKA_01646 and NLANBGKA_01647.
- ATP + Riboflavin -> ADP + H + flavin mononucleotide in the cytosol. riboflavin kinase (EC 2.7.1.26), encoded by NLANBGKA_01886.
- H + ATP + flavin mononucleotide -> Diphosphate + FAD in the cytosol. FMN adenylyltransferase (EC 2.7.7.2), encoded by NLANBGKA_01886.
- Nicotinamide adenine dinucleotide phosphate reduced + H + Riboflavin -> Reduced riboflavin + NADP+ in the cytosol. flavin reductase (EC 1.5.1.30, 1.5.1.41), encoded by NLANBGKA_01159.
- H2O [cytosol] + R Pantothenate [extracellular space] + ATP [cytosol] -> Phosphate [cytosol] + ADP [cytosol] + H [cytosol] + R Pantothenate [cytosol]. pantothenate transport via ECF system, encoded by NLANBGKA_01645 and NLANBGKA_01646 and NLANBGKA_01647 and NLANBGKA_01408.
- ATP + R Pantothenate -> ADP + H + D 4 Phosphopantothenate in the cytosol. pantothenate kinase (EC 2.7.1.33), encoded by NLANBGKA_01829.
- tRNA Phe + ATP + L Phenylalanine -> Diphosphate + L Phenylalanyl tRNA Phe + H + AMP in the cytosol. Phenylalanyl-tRNA synthetase (EC 6.1.1.20), encoded by NLANBGKA_00115 and NLANBGKA_00113.
- Dodecanoyl CoA n C120CoA + NAD+ <-> H + Nicotinamide adenine dinucleotide reduced + Trans Dodec 2 enoyl CoA in the cytosol. Acyl CoA dehydrogenase  dodecanoyl CoA, encoded by NLANBGKA_00812.
- H2O + GTP -> 2 Amino 4 hydroxy 6 erythro 1 2 3 trihydroxypropyl dihydropteridine triphosphate + H + Formate in the cytosol. GTP cyclohydrolase I (EC 3.5.4.16), encoded by NLANBGKA_00299.
- 2 Amino 4 hydroxy 6 erythro 1 2 3 trihydroxypropyl dihydropteridine triphosphate -> Inorganic triphosphate + 6 Pyruvoyl 5 6 7 8 tetrahydropterin in the cytosol. 6-pyruvoyltetrahydropterin synthase (EC 4.2.3.12), encoded by NLANBGKA_01303.
- AMP + Inorganic triphosphate <-> Diphosphate + ADP in the cytosol. adenylate kinase (Inorganic triphosphate) (EC 2.7.4.3), encoded by NLANBGKA_01737.
- H [extracellular space] + Hypoxanthine [extracellular space] -> H [cytosol] + Hypoxanthine [cytosol]. hypoxanthine transport in via proton symport, encoded by NLANBGKA_01756.
- H [extracellular space] + Mn2 [extracellular space] -> Mn2 [cytosol] + H [cytosol]. manganese transport in via proton symport, encoded by NLANBGKA_00715.
- Mn2 [cytosol] + H [extracellular space] -> H [cytosol] + Mn2 [extracellular space]. manganese (Mn+2) transport out via proton antiport, encoded by NLANBGKA_01845.
- Mn2 [extracellular space] + H2O [cytosol] + ATP [cytosol] -> Mn2 [cytosol] + Phosphate [cytosol] + ADP [cytosol] + H [cytosol]. manganese transport via ABC system (EC 3.6.3.35), encoded by NLANBGKA_01224.
- Reduced glutathione + Methylglyoxal -> R S Lactoylglutathione in the cytosol. lactoylglutathione lyase (EC 4.4.1.5), encoded by NLANBGKA_00287.
- H2O + R S Lactoylglutathione -> Reduced glutathione + H + D-Lactate in the cytosol. hydroxyacylglutathione hydrolase (EC 3.1.2.6), encoded by NLANBGKA_01818.
- 2 Reduced glutathione + arsenate -> H2O + Oxidized glutathione + arsenite in the cytosol. arsenate reductase (EC 1.20.4.1), encoded by NLANBGKA_00281.
- 2 Reduced glutathione + NADP+ <-> Nicotinamide adenine dinucleotide phosphate reduced + Oxidized glutathione + H in the cytosol. glutathione disulfide reductase, encoded by NLANBGKA_00153.